Glutathione metabolism in Lacticaseibacillus rhamnosus
Subsystem of Lactobacillus rhamnosus strain Lr140 (Tjmoutinho/Lactobacillus), a genome-scale metabolic model of Lacticaseibacillus rhamnosus. It holds 4 reactions and 8 genes.
The model file names no subsystems; reactions are grouped by the subsystem or pathway that their identifiers have in BiGG, VMH, KEGG or MetaCyc, so a group may be only a fragment of its pathway.

1. L-cysteinylglycine dipeptidase, EC 3.4.11.1, 3.4.11.2, 3.4.11.23
   H2O + Cys-Gly ⇌ Glycine + L-Cysteine  (cytosol)
   Genes: 47715__SBML_DOT\SBML_DOT__peg_._3088 or (47715__SBML_DOT\SBML_DOT__peg_._3434 or 47715__SBML_DOT\SBML_DOT__peg_._3443 or 47715__SBML_DOT\SBML_DOT__peg_._3444 or 47715__SBML_DOT\SBML_DOT__peg_._884)

2. L-Glutamate:L-cysteine gamma-ligase (ADP-forming), EC 6.3.2.2
   ATP + L-Glutamate + L-Cysteine → ADP + Phosphate + H+ + gamma-Glutamylcysteine  (cytosol)
   Genes: 47715__SBML_DOT\SBML_DOT__peg_._2093 or 47715__SBML_DOT\SBML_DOT__peg_._524

3. glutathione gamma-glutamylaminopeptidase, EC 2.3.2.2, 3.4.19.13
   L-Glutamate + Cys-Gly → H2O + GSH  (cytosol)

4. Glutathione:hydrogen-peroxide oxidoreductase, EC 1.11.1.9
   H2O2 + 2 GSH → 2 H2O + Oxidized glutathione  (cytosol)
   Genes: 47715__SBML_DOT\SBML_DOT__peg_._1692 or 47715__SBML_DOT\SBML_DOT__peg_._1692

Genes: 47715__SBML_DOT\SBML_DOT__peg_._2093, 47715__SBML_DOT\SBML_DOT__peg_._524, 47715__SBML_DOT\SBML_DOT__peg_._3088, 47715__SBML_DOT\SBML_DOT__peg_._3434, 47715__SBML_DOT\SBML_DOT__peg_._3443, 47715__SBML_DOT\SBML_DOT__peg_._3444, 47715__SBML_DOT\SBML_DOT__peg_._884, 47715__SBML_DOT\SBML_DOT__peg_._1692